BY (cumbof/muODE): TCA cycle I (prokaryotic)
Organism: an organism or community that the file does not name
32 reactions and 12 genes.

1. (S)-malate:NAD+ oxidoreductase (rxn00248_c0), EC 1.1.1.37
   NAD + L-Malate <=> H+ + NADH + Oxaloacetate  (cytosol)
   Genes: CM170637_1_225

2. acetyl-CoA:oxaloacetate C-acetyltransferase (thioester-hydrolysing) (rxn00256_c0), EC 2.3.3.3, 2.3.3.16, 2.3.3.1
   H2O + Acetyl-CoA + Oxaloacetate => H+ + CoA + Citrate  (cytosol)

3. citrate hydroxymutase (rxn00973_c0), EC 4.2.1.3
   Citrate <=> Isocitrate  (cytosol)
   Genes: CM170637_1_4982

4. Isocitrate:NADP+ oxidoreductase (decarboxylating) (rxn00198_c0), EC 1.1.1.42
   NADP + Isocitrate => CO2 + NADPH + 2-Oxoglutarate  (cytosol)
   Genes: CM170637_1_4981

5. 2-Oxoglutarate dehydrogenase complex (rxn08094_c0), EC 1.8.1.4
   NAD + 2-Oxoglutarate + CoA => CO2 + NADH + Succinyl-CoA  (cytosol)
   Genes: CM170637_1_1184 or CM170637_1_1883 or CM170637_1_1885 or CM170637_1_3894 or CM170637_1_4942

6. Succinate:CoA ligase (ADP-forming) (rxn00285_c0), EC 6.2.1.5
   ATP + CoA + Succinate <=> Phosphate + ADP + Succinyl-CoA  (cytosol)
   Genes: CM170637_1_3155 and CM170637_1_3156

7. Isocitrate:NADP+ oxidoreductase (decarboxylating) (rxn01387_c0), EC 1.1.1.42
   NADP + Isocitrate <=> H+ + NADPH + Oxalosuccinate  (cytosol)
   Genes: CM170637_1_4981

8. oxalosuccinate carboxy-lyase (2-oxoglutarate-forming) (rxn00199_c0), EC 1.1.1.42
   H+ + Oxalosuccinate => CO2 + 2-Oxoglutarate  (cytosol)
   Genes: CM170637_1_4981

9. Isocitrate:NADP+ oxidoreductase (rxn15278_c0), EC 1.1.1.42
   NADP + D-threo-Isocitric acid <=> H+ + NADPH + Oxalosuccinate  (cytosol)
   Genes: CM170637_1_4981

10. Isocitrate:NADP+ oxidoreductase (rxn15279_c0), EC 1.1.1.42
   NADP + D-erythro-Isocitric acid <=> H+ + NADPH + Oxalosuccinate  (cytosol)
   Genes: CM170637_1_4981

11. isocitrate hydro-lyase (cis-aconitate-forming) (rxn01388_c0), EC 4.2.1.3
   Isocitrate <=> H2O + cis-Aconitate  (cytosol)
   Genes: CM170637_1_4982

12. citrate hydro-lyase (cis-aconitate-forming) (rxn00974_c0), EC 4.2.1.3
   Citrate <=> H2O + cis-Aconitate  (cytosol)
   Genes: CM170637_1_4982

13. isocitrate hydro-lyase (cis-aconitate-forming) (rxn15280_c0), EC 4.2.1.3
   D-threo-Isocitric acid <=> H2O + cis-Aconitate  (cytosol)
   Genes: CM170637_1_4982

14. isocitrate hydro-lyase (cis-aconitate-forming) (rxn15281_c0), EC 4.2.1.3
   D-erythro-Isocitric acid <=> H2O + cis-Aconitate  (cytosol)
   Genes: CM170637_1_4982

15. citrate hydroxymutase (rxn15171_c0), EC 4.2.1.3
   Citrate <=> D-threo-Isocitric acid  (cytosol)
   Genes: CM170637_1_4982

16. Isocitrate:NADP+ oxidoreductase (decarboxylating) (rxn15022_c0), EC 1.1.1.42
   NADP + D-threo-Isocitric acid => CO2 + NADPH + 2-Oxoglutarate  (cytosol)
   Genes: CM170637_1_4981

17. citrate hydroxymutase (rxn15172_c0), EC 4.2.1.3
   Citrate <=> D-erythro-Isocitric acid  (cytosol)
   Genes: CM170637_1_4982

18. Isocitrate:NADP+ oxidoreductase (decarboxylating) (rxn15023_c0), EC 1.1.1.42
   NADP + D-erythro-Isocitric acid => CO2 + NADPH + 2-Oxoglutarate  (cytosol)
   Genes: CM170637_1_4981

19. (S)-Malate:oxygen oxidoreductase (rxn00264_c0), EC 1.1.5.4
   O2 + L-Malate => H2O2 + Oxaloacetate  (cytosol)

20. (S)-malate hydro-lyase (fumarate-forming) (rxn00799_c0), EC 4.2.1.2
   L-Malate <=> H2O + Fumarate  (cytosol)
   Genes: CM170637_1_2027

21. fumarate reductase (rxn08527_c0), EC 1.3.5.1
   Fumarate + Menaquinol 8 => Succinate + Menaquinone 8  (cytosol)
   Genes: CM170637_1_1173

22. fumarate reductase complex (i.e. FRD, involved in anaerobic respiration, repressed in aerobic respiration) (rxn09272_c0), EC 1.3.5.1
   Succinate + Ubiquinone-8 => Fumarate + Ubiquinol-8  (cytosol)
   Genes: CM170637_1_1173

23. fumarate reductase (rxn08528_c0), EC 1.3.5.1
   Fumarate + 2-Demethylmenaquinol 8 => Succinate + 2-Demethylmenaquinone 8  (cytosol)
   Genes: CM170637_1_1173

24. Succinic dehydrogenase (rxn09417_c0), EC 1.3.5.1
   Succinate + Ubiquinone-6 => Fumarate + Ubiquinol-6  (cytosol)
   Genes: CM170637_1_1173

25. fumarate reductase (rxn10619_c0), EC 1.3.5.1
   Fumarate + Menaquinol6 => Succinate + Menaquinone6  (cytosol)
   Genes: CM170637_1_1173

26. succinate dehydrogenase (menaquinol 7:0 proton) (rxn13706_c0), EC 1.3.5.1
   Fumarate [cytosol] + mql7 [extracellular space] <=> Succinate [cytosol] + Menaquinone 7 [extracellular space]
   Genes: CM170637_1_1173

27. MDH4 (rxn10985_c0), EC 1.1.5.4
   L-Malate + Menaquinone6 => Oxaloacetate + Menaquinol6  (cytosol)

28. succinate dehydrogenase (methylmenaquinol 7: 0proton) (rxn13707_c0), EC 1.3.5.1
   Fumarate [cytosol] + methymenaquinol 7 [extracellular space] => Succinate [cytosol] + methylmenaquinone 7 [extracellular space]
   Genes: CM170637_1_1173

29. Malate dehydrogenase (menaquinone 8 as acceptor) (rxn08901_c0), EC 1.1.5.4
   L-Malate + Menaquinone 8 => Oxaloacetate + Menaquinol 8  (cytosol)

30. Itaconate:CoA ligase (ADP-forming) (rxn01731_c0), EC 6.2.1.5
   H+ + ATP + CoA + Itaconate <=> Phosphate + ADP + Itaconyl-CoA  (cytosol)
   Genes: CM170637_1_3155 and CM170637_1_3156

31. 3-(3,5-Diiodo-4-hydroxyphenyl)lactate:NAD+ oxidoreductase (rxn02459_c0), EC 1.1.1.37
   NAD + 3-(3,5-Diiodo-4-hydroxyphenyl)lactate <=> H+ + NADH + 3,5-Diiodo-4-hydroxyphenylpyruvate  (cytosol)
   Genes: CM170637_1_225

32. FAD-dependent malate dehydrogenase (rxn08900_c0), EC 1.1.5.4
   L-Malate + Ubiquinone-8 => Oxaloacetate + Ubiquinol-8  (cytosol)

Genes: CM170637_1_4981, CM170637_1_225, CM170637_1_3155, CM170637_1_3156, CM170637_1_2027, CM170637_1_4982, CM170637_1_1184, CM170637_1_1883, CM170637_1_1885, CM170637_1_3894, CM170637_1_4942, CM170637_1_1173